Generated by homology with MetaCyc database (JunGeng/Microbiota-D3): genome-scale metabolic model of Coprococcus eutactus ATCC 27759
File Coprococcus_eutactus_ATCC_27759_Metacyc.xml in the GitHub repository JunGeng/Microbiota-D3.
This file was generated using the exportModel function in RAVEN Toolbox 2.0 and OutputSBML in libSBML

The model has 601 reactions, 834 metabolites and 545 genes. Metabolites by compartment: system 834.

Subsystems (reactions, genes):
- Reactions with no subsystem: 199, 201
- tRNA charging: 17, 17
- Bifidobacterium shunt: 12, 14
- heterolactic fermentation: 11, 14
- glycolysis III (from glucose): 10, 13
- flavin biosynthesis I (bacteria and plants): 9, 6
- gluconeogenesis I: 9, 10
- glycolysis I (from glucose 6-phosphate): 9, 11
- superpathway of glucose and xylose degradation: 8, 9
- L-histidine biosynthesis: 8, 7
- UDP-N-acetylmuramoyl-pentapeptide biosynthesis II (lysine-containing): 8, 8
- formaldehyde assimilation III (dihydroxyacetone cycle): 8, 7
- glycolysis II (from fructose 6-phosphate): 8, 10
- glycolysis IV (plant cytosol): 8, 10
- mixed acid fermentation: 8, 10
- gluconeogenesis II (Methanobacterium thermoautotrophicum): 8, 11
- palmitate biosynthesis II (bacteria and plants): 8, 2
- pyruvate fermentation to butanol I: 7, 9
- folate transformations II: 7, 7
- flavin biosynthesis III (fungi): 7, 5
- purine nucleobases degradation II (anaerobic): 7, 8
- UDP-N-acetylmuramoyl-pentapeptide biosynthesis I (meso-diaminopimelate containing): 7, 7
- gluconeogenesis III: 7, 7
- Calvin-Benson-Bassham cycle: 7, 6
- L-lysine biosynthesis VI: 7, 8
- pyruvate fermentation to butanoate: 7, 9
- palmitate biosynthesis I (animals and fungi): 7, 1
- Rubisco shunt: 7, 7
- L-tryptophan biosynthesis: 6, 7
- methylerythritol phosphate pathway I: 6, 8
- N10-formyl-tetrahydrofolate biosynthesis: 6, 6
- folate transformations I: 6, 6
- anhydromuropeptides recycling I: 6, 6
- glycerol degradation to butanol: 6, 7
- formaldehyde assimilation II (assimilatory RuMP Cycle): 6, 6
- glycolysis V (Pyrococcus): 6, 7
- L-lysine biosynthesis I: 6, 7
- L-lysine biosynthesis II: 6, 7
- oleate biosynthesis IV (anaerobic): 6, 2
- 3-hydroxypropanoate/4-hydroxybutanate cycle: 6, 6
- UDP-N-acetyl-D-glucosamine biosynthesis I: 5, 5
- inosine-5'-phosphate biosynthesis II: 5, 4
- tetrapyrrole biosynthesis I (from glutamate): 5, 5
- partial TCA cycle (obligate autotrophs): 5, 7
- reductive acetyl coenzyme A pathway I (homoacetogenic bacteria): 5, 4
- L-arginine biosynthesis IV (archaebacteria): 5, 6
- flavin biosynthesis II (archaea): 5, 5
- methylerythritol phosphate pathway II: 5, 7
- pyrimidine deoxyribonucleotides de novo biosynthesis I: 5, 4
- superpathway of pyrimidine deoxyribonucleotides de novo biosynthesis (E. coli): 5, 4
- pyrimidine deoxyribonucleotides biosynthesis from CTP: 5, 4
- L-lysine biosynthesis III: 5, 6
- UDP-N-acetylmuramoyl-pentapeptide biosynthesis III (meso-diaminopimelate containing): 5, 5
- bile acids degradation: 5, 3
- L-arginine biosynthesis II (acetyl cycle): 5, 6
- L-glutamate degradation V (via hydroxyglutarate): 5, 5
- pyruvate fermentation to hexanol (engineered): 5, 6
- UDP-N-acetyl-D-glucosamine biosynthesis II: 4, 6
- pyruvate fermentation to butanol II (engineered): 4, 4
- inosine-5'-phosphate biosynthesis I: 4, 3
- guanosine ribonucleotides de novo biosynthesis: 4, 4
- formaldehyde assimilation I (serine pathway): 4, 4
- L-methionine biosynthesis I: 4, 5
- toxoflavin biosynthesis: 4, 3
- 5-aminoimidazole ribonucleotide biosynthesis I: 4, 5
- CDP-diacylglycerol biosynthesis III: 4, 4
- L-citrulline biosynthesis: 4, 4
- L-proline biosynthesis III: 4, 4
- ppGpp biosynthesis: 4, 2
- 1,3-propanediol biosynthesis (engineered): 4, 6
- UDP-N-acetyl-D-galactosamine biosynthesis II: 4, 6
- glycogen degradation I: 4, 8
- sucrose degradation III (sucrose invertase): 4, 7
- Entner-Doudoroff pathway II (non-phosphorylative): 4, 6
- Entner-Doudoroff pathway I: 4, 4
- sucrose biosynthesis I (from photosynthesis): 4, 4
- methylaspartate cycle: 4, 6
- L-isoleucine biosynthesis I (from threonine): 4, 5
- tRNA-uridine 2-thiolation (cytoplasmic): 4, 3
- thiazole biosynthesis I (facultative anaerobic bacteria): 4, 7
- thiazole biosynthesis II (aerobic bacteria): 4, 6
- pyrimidine deoxyribonucleotides de novo biosynthesis II: 4, 4
- pyrimidine deoxyribonucleotides de novo biosynthesis III: 4, 3
- pyrimidine deoxyribonucleotide phosphorylation: 4, 3
- pyrimidine deoxyribonucleotides de novo biosynthesis IV: 4, 3
- dTDP-L-rhamnose biosynthesis: 4, 4
- superpathway of fermentation (Chlamydomonas reinhardtii): 4, 4
- UMP biosynthesis III: 4, 6
- type I lipoteichoic acid biosynthesis (S. aureus): 4, 4
- ethylene biosynthesis V (engineered): 4, 7
- chorismate biosynthesis from 3-dehydroquinate: 4, 4
- type IV lipoteichoic acid biosynthesis (S. pneumoniae): 4, 3
- L-arginine biosynthesis I (via L-ornithine): 4, 5
- L-arginine biosynthesis III (via N-acetyl-L-citrulline): 4, 5
- anaerobic energy metabolism (invertebrates, cytosol): 4, 4
- C4 photosynthetic carbon assimilation cycle, PEPCK type: 4, 4
- L-lysine fermentation to acetate and butanoate: 4, 4
- gallate degradation III (anaerobic): 4, 4
- 1-butanol autotrophic biosynthesis (engineered): 4, 5
- pentose phosphate pathway (non-oxidative branch): 4, 3
- thiamine formation from pyrithiamine and oxythiamine (yeast): 4, 3
- thiamine salvage IV (yeast): 4, 3
- NAD de novo biosynthesis I (from aspartate): 3, 3
- nicotine biosynthesis: 3, 3
- superpathway of nicotine biosynthesis: 3, 3
- purine ribonucleosides degradation: 3, 1
- inosine-5'-phosphate biosynthesis III: 3, 3
- L-methionine biosynthesis IV (archaea): 3, 5
- S-adenosyl-L-methionine cycle I: 3, 3
- stellatic acid biosynthesis: 3, 1
- 5-aminoimidazole ribonucleotide biosynthesis II: 3, 5
- superpathway of 5-aminoimidazole ribonucleotide biosynthesis: 3, 5
- glycine betaine degradation I: 3, 3
- CDP-diacylglycerol biosynthesis II: 3, 3
- glucosylglycerol biosynthesis: 3, 7
- L-Ndelta-acetylornithine biosynthesis: 3, 3
- L-ornithine biosynthesis II: 3, 3
- L-proline biosynthesis I: 3, 3
- sucrose biosynthesis II: 3, 7
- starch biosynthesis: 3, 7
- TCA cycle I (prokaryotic): 3, 5
- TCA cycle IV (2-oxoglutarate decarboxylase): 3, 5
- TCA cycle V (2-oxoglutarate:ferredoxin oxidoreductase): 3, 5
- TCA cycle VII (acetate-producers): 3, 5
- TCA cycle VIII (helicobacter): 3, 5
- incomplete reductive TCA cycle: 3, 5
- reductive TCA cycle I: 3, 5
- sucrose degradation II (sucrose synthase): 3, 8
- sucrose degradation IV (sucrose phosphorylase): 3, 8
- formate assimilation into 5,10-methylenetetrahydrofolate: 3, 2
- molybdenum cofactor biosynthesis: 3, 3
- tRNA-uridine 2-thiolation (bacteria): 3, 4
- dTDP-4-O-demethyl-beta-L-noviose biosynthesis: 3, 3
- dTDP-D-desosamine biosynthesis: 3, 3
- dTDP-L-daunosamine biosynthesis: 3, 3
- dTDP-N-acetylviosamine biosynthesis: 3, 3
- L-isoleucine biosynthesis III: 3, 4
- UMP biosynthesis I: 3, 4
- UMP biosynthesis II: 3, 4
- UTP and CTP de novo biosynthesis: 3, 3
- ectoine biosynthesis: 3, 4
- norspermidine biosynthesis: 3, 4
- urea cycle: 3, 3
- adenosine ribonucleotides de novo biosynthesis: 3, 3
- crotonate fermentation (to acetate and cyclohexane carboxylate): 3, 3
- glutaryl-CoA degradation: 3, 3
- pyruvate fermentation to acetate IV: 3, 3
- nicotine degradation II (pyrrolidine pathway): 3, 1
- peptidoglycan biosynthesis II (staphylococci): 3, 3
- Entner-Doudoroff pathway III (semi-phosphorylative): 3, 4
- photosynthetic 3-hydroxybutanoate biosynthesis (engineered): 3, 4
- coenzyme A biosynthesis I (prokaryotic): 3, 2
- fatty acid biosynthesis initiation I: 3, 3
- pentose phosphate pathway (partial): 3, 2
- L-lysine biosynthesis V: 3, 3
- queuosine biosynthesis: 3, 3
- NAD/NADP-NADH/NADPH cytosolic interconversion (yeast): 3, 2
- teichuronic acid biosynthesis (B. subtilis 168): 3, 3
- L-proline biosynthesis II (from arginine): 3, 3
- pyruvate fermentation to propanoate II (acrylate pathway): 2, 1
- CMP-legionaminate biosynthesis I: 2, 2
- UDP-N-acetyl-D-galactosamine biosynthesis III: 2, 2
- adenine and adenosine salvage III: 2, 2
- inosine 5'-phosphate degradation: 2, 2
- adenine salvage: 2, 2
- L-methionine biosynthesis III: 2, 3
- L-methionine biosynthesis II (plants): 2, 2
- S-adenosyl-L-methionine cycle II: 2, 2
- 6-hydroxymethyl-dihydropterin diphosphate biosynthesis I: 2, 2
- 6-hydroxymethyl-dihydropterin diphosphate biosynthesis III (Chlamydia): 2, 2
- 6-hydroxymethyl-dihydropterin diphosphate biosynthesis IV (Plasmodium): 2, 2
- guanine and guanosine salvage: 2, 2
- preQ0 biosynthesis: 2, 2
- tRNA-uridine 2-thiolation (yeast mitochondria): 2, 3
- all-trans-farnesol biosynthesis: 2, 1
- bisabolene biosynthesis (engineered): 2, 1
- trans, trans-farnesyl diphosphate biosynthesis: 2, 1
- purine deoxyribonucleosides salvage: 2, 2
- folate polyglutamylation: 2, 2
- CDP-diacylglycerol biosynthesis I: 2, 2
- GDP-glucose biosynthesis: 2, 6
- glucose and glucose-1-phosphate degradation: 2, 6
- trehalose degradation I (low osmolarity): 2, 4
- trehalose degradation V: 2, 6
- glycogen biosynthesis I (from ADP-D-Glucose): 2, 6
- tetrahydrofolate salvage from 5,10-methenyltetrahydrofolate: 2, 2
- mycolyl-arabinogalactan-peptidoglycan complex biosynthesis: 2, 2
- superpathway of UDP-glucose-derived O-antigen building blocks biosynthesis: 2, 2
- nucleoside and nucleotide degradation (archaea): 2, 2
- TCA cycle II (plants and fungi): 2, 4
- TCA cycle III (animals): 2, 4
- anaerobic energy metabolism (invertebrates, mitochondrial): 2, 2
- reductive TCA cycle II: 2, 4
- superpathway of glyoxylate cycle and fatty acid degradation: 2, 2
- sucrose degradation I (sucrose phosphotransferase): 2, 5
- methyl phomopsenoate biosynthesis: 2, 1
- flavin biosynthesis IV (mammalian): 2, 1
- dTDP-3-acetamido-3,6-dideoxy-alpha-D-glucose biosynthesis: 2, 2
- dTDP-3-acetamido-alpha-D-fucose biosynthesis: 2, 2
- dTDP-6-deoxy-alpha-D-allose biosynthesis: 2, 2
- dTDP-D-beta-fucofuranose biosynthesis: 2, 2
- dTDP-D-forosamine biosynthesis: 2, 2
- dTDP-D-olivose, dTDP-D-oliose and dTDP-D-mycarose biosynthesis: 2, 2
- dTDP-D-ravidosamine and dTDP-4-acetyl-D-ravidosamine biosynthesis: 2, 2
- dTDP-L-megosamine biosynthesis: 2, 2
- dTDP-L-mycarose biosynthesis: 2, 2
- dTDP-L-olivose biosynthesis: 2, 2
- dTDP-N-acetylthomosamine biosynthesis: 2, 2
- dTDP-alpha-D-mycaminose biosynthesis: 2, 2
- dTDP-beta-L-4-epi-vancosamine biosynthesis: 2, 2
- dTDP-beta-L-digitoxose biosynthesis: 2, 2
- L-alanine degradation II (to D-lactate): 2, 2
- L-isoleucine biosynthesis II: 2, 3
- L-isoleucine biosynthesis IV: 2, 3
- purine deoxyribonucleosides degradation I: 2, 1
- purine deoxyribonucleosides degradation II: 2, 1
- 3-dehydroquinate biosynthesis I: 2, 2
- pyrimidine ribonucleosides degradation: 2, 2
- pyrimidine deoxyribonucleosides salvage: 2, 2
- L-glutamine biosynthesis III: 2, 4
- L-phenylalanine biosynthesis I: 2, 1
- L-tyrosine biosynthesis II: 2, 2
- cell-surface glycoconjugate-linked phosphocholine biosynthesis: 2, 1
- phosphatidylcholine biosynthesis I: 2, 1
- plasmalogen biosynthesis: 2, 1
- CMP phosphorylation: 2, 2
- cardiolipin biosynthesis I: 2, 2
- 3-dehydroquinate biosynthesis II (archaea): 2, 3
- L-homoserine biosynthesis: 2, 3
- grixazone biosynthesis: 2, 3
- spermidine biosynthesis II: 2, 3
- nitric oxide biosynthesis II (mammals): 2, 2
- C4 photosynthetic carbon assimilation cycle, NAD-ME type: 2, 2
- dissimilatory sulfate reduction I (to hydrogen sufide)): 2, 3
- dissimilatory sulfate reduction II (to thiosulfate): 2, 3
- sulfite oxidation III: 2, 3
- L-cysteine biosynthesis VI (from L-methionine): 2, 2
- autoinducer AI-2 biosynthesis I: 2, 2
- autoinducer AI-2 biosynthesis II (Vibrio): 2, 2
- L-cysteine biosynthesis I: 2, 2
- (R)- and (S)-3-hydroxybutanoate biosynthesis (engineered): 2, 2
- 2-methylpropene degradation: 2, 2
- acetyl-CoA fermentation to butanoate II: 2, 2
- isopropanol biosynthesis (engineered): 2, 4
- methyl tert-butyl ether degradation: 2, 2
- pyruvate fermentation to acetone: 2, 4
- L-valine biosynthesis: 2, 3
- pyruvate fermentation to isobutanol (engineered): 2, 3
- acetate and ATP formation from acetyl-CoA I: 2, 2
- acetylene degradation: 2, 2
- ethanolamine utilization: 2, 2
- methanogenesis from acetate: 2, 2
- purine nucleobases degradation I (anaerobic): 2, 2
- pyruvate fermentation to acetate II: 2, 2
- glycogen biosynthesis III (from alpha-maltose 1-phosphate): 2, 5
- nicotine degradation IV: 2, 1
- fatty acid elongation -- saturated: 2, 2
- oleandomycin activation/inactivation: 2, 4
- peptidoglycan biosynthesis IV (Enterococcus faecium): 2, 2
- phosphopantothenate biosynthesis I: 2, 2
- 4-aminobutanoate degradation V: 2, 2
- succinate fermentation to butanoate: 2, 2
- coumarins biosynthesis (engineered): 2, 1
- gondoate biosynthesis (anaerobic): 2, 2
- 3-hydroxypropanoate cycle: 2, 2
- biotin-carboxyl carrier protein assembly: 2, 2
- cob(II)yrinate a,c-diamide biosynthesis I (early cobalt insertion): 2, 1
- cob(II)yrinate a,c-diamide biosynthesis II (late cobalt incorporation): 2, 1
- factor 430 biosynthesis: 2, 1
- siroheme biosynthesis: 2, 1
- octanoyl-[acyl-carrier protein] biosynthesis (mitochondria, yeast): 2, 2
- sucrose degradation V (sucrose alpha-glucosidase): 2, 2
- reductive monocarboxylic acid cycle: 2, 4
- NAD salvage pathway IV (from nicotinamide riboside): 2, 1
- cytidine-5'-diphosphate-glycerol biosynthesis: 2, 1
- glutaminyl-tRNAgln biosynthesis via transamidation: 2, 3
- aromatic biogenic amine degradation (bacteria): 2, 2
- stachyose degradation: 2, 5
- trans-zeatin biosynthesis: 2, 1
- D-galactose degradation I (Leloir pathway): 2, 5
- D-galactose degradation V (Leloir pathway): 2, 5
- L-arginine degradation VI (arginase 2 pathway): 2, 2
- L-ornithine degradation II (Stickland reaction): 2, 2
- 4-amino-2-methyl-5-diphosphomethylpyrimidine biosynthesis (yeast): 2, 4
- hydroxymethylpyrimidine salvage: 2, 2
- L-cysteine biosynthesis IX (Trichomonas vaginalis): 2, 2
- L-serine biosynthesis I: 2, 2
- thiamine salvage II: 2, 3
- tetrapyrrole biosynthesis II (from glycine): 2, 2
- chitin biosynthesis: 2, 5
- coenzyme A biosynthesis II (eukaryotic): 2, 2
- NAD/NADH phosphorylation and dephosphorylation: 2, 1
- NAD/NADP-NADH/NADPH mitochondrial interconversion (yeast): 2, 1
- formaldehyde oxidation VII (THF pathway): 2, 1
- hydrogen sulfide biosynthesis II (mammalian): 1, 1
- L-lactaldehyde degradation (anaerobic): 1, 1
- pyruvate fermentation to lactate: 1, 1
- butanol and isobutanol biosynthesis (engineered): 1, 1
- adenosine nucleotides degradation II: 1, 1
- adenosine nucleotides degradation I: 1, 1
- bacimethrin and bacimethrin pyrophosphate biosynthesis: 1, 1
- starch degradation I: 1, 1
- L-serine biosynthesis II: 1, 1
- [2Fe-2S] iron-sulfur cluster biosynthesis: 1, 2
- L-methionine salvage from L-homocysteine: 1, 2
- 3,8-divinyl-chlorophyllide a biosynthesis II (anaerobic): 1, 2
- heme b biosynthesis II (anaerobic): 1, 2
- tetrahydrofolate biosynthesis: 1, 1
- 6-hydroxymethyl-dihydropterin diphosphate biosynthesis II (Methanocaldococcus): 1, 1
- 6-hydroxymethyl-dihydropterin diphosphate biosynthesis V (Pyrococcus): 1, 1
- guanine and guanosine salvage II: 1, 1
- drosopterin and aurodrosopterin biosynthesis: 1, 1
- erythro-tetrahydrobiopterin biosynthesis I: 1, 1
- erythro-tetrahydrobiopterin biosynthesis II: 1, 1
- tetrahydromonapterin biosynthesis: 1, 1
- threo-tetrahydrobiopterin biosynthesis: 1, 1
- (3R)-linalool biosynthesis: 1, 1
- (3S)-linalool biosynthesis: 1, 1
- geranyl diphosphate biosynthesis: 1, 1
- ipsdienol biosynthesis: 1, 1
- linalool biosynthesis I: 1, 1
- mono-trans, poly-cis decaprenyl phosphate biosynthesis: 1, 1
- viridicatumtoxin biosynthesis: 1, 1
- methylglyoxal degradation I: 1, 1
- glycine betaine degradation II (mammalian): 1, 1
- glycine biosynthesis I: 1, 1
- photorespiration: 1, 1
- rhizocticin A and B biosynthesis: 1, 1
- muropeptide degradation: 1, 1
- ethylene glycol degradation: 1, 1
- glycerol degradation I: 1, 1
- tetracenomycin C biosynthesis: 1, 1
- L-glutamate biosynthesis III: 1, 1
- nitrate reduction V (assimilatory): 1, 1
- nitrate reduction VI (assimilatory): 1, 1
- L-glutamate biosynthesis IV: 1, 2
- ammonia assimilation cycle I: 1, 2
- trehalose degradation II (cytosolic): 1, 2
- trehalose degradation IV: 1, 2
- 2-O-alpha-mannosyl-D-glycerate degradation: 1, 1
- D-galactarate degradation I: 1, 1
- D-glucarate degradation I: 1, 1
- glycolate and glyoxylate degradation I: 1, 1
- anhydromuropeptides recycling II: 1, 1
- O-antigen building blocks biosynthesis (E. coli): 1, 1
- UDP-alpha-D-galactofuranose biosynthesis: 1, 1
- guanosine nucleotides degradation III: 1, 1
- pyruvate fermentation to propanoate I: 1, 1
- D-serine degradation: 1, 1
- L-cysteine degradation II: 1, 1
- L-serine degradation: 1, 1
- L-tryptophan degradation II (via pyruvate): 1, 1
- felinine and 3-methyl-3-sulfanylbutan-1-ol biosynthesis: 1, 1
- glutathione-mediated detoxification I: 1, 1
- L-cysteine biosynthesis III (from L-homocysteine): 1, 1
- L-methionine degradation II: 1, 1
- L-threonine degradation I: 1, 1
- hypoglycin biosynthesis: 1, 1
- D-sorbitol degradation I: 1, 3
- mannitol cycle: 1, 3
- sucrose degradation VII (sucrose 3-dehydrogenase): 1, 3
- carbon tetrachloride degradation II: 1, 1
- detoxification of reactive carbonyls in chloroplasts: 1, 1
- methylglyoxal degradation III: 1, 1
- brassicicene C biosynthesis: 1, 1
- fusicoccin A biosynthesis: 1, 1
- geranylgeranyl diphosphate biosynthesis: 1, 1
- ophiobolin F biosynthesis: 1, 1
- paspaline biosynthesis: 1, 1
- plaunotol biosynthesis: 1, 1
- L-alanine biosynthesis III: 1, 2
- tRNA-uridine 2-thiolation (mammalian mitochondria): 1, 2
- tRNA-uridine 2-thiolation (thermophilic bacteria): 1, 2
- D-allose degradation: 1, 1
- pyridoxal 5'-phosphate biosynthesis I: 1, 3
- pyrimidine deoxyribonucleotides dephosphorylation: 1, 1
- DIBOA-glucoside biosynthesis: 1, 1
- vancomycin resistance I: 1, 1
- nicotinate degradation III: 1, 2
- trichome monoterpenes biosynthesis: 1, 1
- ecdysteroid metabolism (arthropods): 1, 1
- phosphatidate metabolism, as a signaling molecule: 1, 1
- guanosine deoxyribonucleotides de novo biosynthesis I: 1, 1
- guanosine deoxyribonucleotides de novo biosynthesis II: 1, 1
- N6-L-threonylcarbamoyladenosine37-modified tRNA biosynthesis: 1, 1
- octopine degradation: 1, 1
- pyrimidine ribonucleosides salvage I: 1, 1
- pyrimidine ribonucleosides salvage II: 1, 1
- pyrimidine deoxyribonucleosides degradation: 1, 1
- homocysteine and cysteine interconversion: 1, 1
- UTP and CTP dephosphorylation I: 1, 1
- UTP and CTP dephosphorylation II: 1, 1
- glyoxylate cycle: 1, 3
- L-phenylalanine biosynthesis II: 1, 1
- L-tyrosine biosynthesis I: 1, 1
- L-tyrosine biosynthesis III: 1, 1
- bacilysin biosynthesis: 1, 1
- salinosporamide A biosynthesis: 1, 1
- glycocholate metabolism (bacteria): 1, 1
- tunicamycin biosynthesis: 1, 1
- lactose degradation III: 1, 2
- 4-hydroxy-2(1H)-quinolone biosynthesis: 1, 3
- acridone alkaloid biosynthesis: 1, 3
- melibiose degradation: 1, 4
- L-alanine biosynthesis I: 1, 1
- L-alanine degradation I: 1, 1
- L-alanine biosynthesis II: 1, 1
- L-alanine degradation III: 1, 1
- sulfite oxidation II: 1, 1
- (aminomethyl)phosphonate degradation: 1, 1
- adenine and adenosine salvage I: 1, 1
- adenine and adenosine salvage II: 1, 1
- glyphosate degradation III: 1, 1
- L-ornithine biosynthesis I: 1, 1
- L-homocysteine biosynthesis: 1, 3
- acetoacetate degradation (to acetyl CoA): 1, 1
- ethylmalonyl-CoA pathway: 1, 1
- isoprene biosynthesis II (engineered): 1, 1
- ketogenesis: 1, 1
- ketolysis: 1, 1
- mevalonate pathway I: 1, 1
- mevalonate pathway II (archaea): 1, 1
- mevalonate pathway III (archaea): 1, 1
- polyhydroxybutanoate biosynthesis: 1, 1
- pyruvate fermentation to (R)-acetoin I: 1, 2
- pyruvate fermentation to (R)-acetoin II: 1, 2
- pyruvate fermentation to (S)-acetoin: 1, 2
- glycine degradation (Stickland reaction): 1, 1
- trehalose biosynthesis IV: 1, 1
- CDP-D-arabitol biosynthesis: 1, 1
- S-methyl-5-thio-alpha-D-ribose 1-phosphate degradation I: 1, 1
- nicotine degradation I (pyridine pathway): 1, 1
- D-serine metabolism: 1, 1
- vancomycin resistance II: 1, 1
- beta-(1,4)-mannan degradation: 1, 1
- triclosan resistance: 1, 1
- fatty acid biosynthesis initiation II: 1, 1
- superpathway of fatty acid biosynthesis initiation (E. coli): 1, 1
- aminopropanol phosphate biosynthesis I: 1, 1
- 4-coumarate degradation (aerobic): 1, 1
- 4-coumarate degradation (anaerobic): 1, 1
- 4-hydroxybenzoate biosynthesis III (plants): 1, 1
- 6-gingerol analog biosynthesis (engineered): 1, 1
- flavonoid biosynthesis: 1, 1
- flavonoid di-C-glucosylation: 1, 1
- naringenin biosynthesis (engineered): 1, 1
- phaselate biosynthesis: 1, 1
- phenylpropanoid biosynthesis: 1, 1
- rosmarinic acid biosynthesis I: 1, 1
- umbelliferone biosynthesis: 1, 1
- xanthohumol biosynthesis: 1, 1
- atrazine degradation I (aerobic): 1, 1
- atrazine degradation III: 1, 1
- NADH repair: 1, 1
- androstenedione degradation: 1, 1
- stearate biosynthesis II (bacteria and plants): 1, 1
- stearate biosynthesis III (fungi): 1, 1
- brominated pyrroles biosynthesis: 1, 1
- L-asparagine degradation III (mammalian): 1, 1
- L-aspartate biosynthesis: 1, 1
- L-aspartate degradation I: 1, 1
- L-aspartate degradation II: 1, 1
- L-glutamate degradation II: 1, 1
- chitin derivatives degradation: 1, 1
- candicidin biosynthesis: 1, 1
- glyoxylate assimilation: 1, 1
- fatty acid biosynthesis (plant mitochondria): 1, 1
- mupirocin biosynthesis: 1, 1
- L-glutamate degradation VII (to butanoate): 1, 3
- pyruvate fermentation to acetate I: 1, 3
- pyruvate fermentation to acetate III: 1, 3
- pyruvate fermentation to acetate VI: 1, 3
- pyruvate fermentation to acetate VII: 1, 3
- pyruvate fermentation to ethanol III: 1, 3
- thioredoxin pathway: 1, 1
- gallate biosynthesis: 1, 1
- quinate degradation I: 1, 1
- quinate degradation II: 1, 1
- biotin biosynthesis from 8-amino-7-oxononanoate I: 1, 1
- biotin biosynthesis from 8-amino-7-oxononanoate II: 1, 1
- choline biosynthesis III: 1, 1
- phosphatidylcholine biosynthesis II: 1, 1
- NAD biosynthesis III (from nicotinamide): 1, 1
- acetan biosynthesis: 1, 1
- xanthan biosynthesis: 1, 1
- juvenile hormone III biosynthesis I: 1, 1
- arsenate detoxification I (glutaredoxin): 1, 1
- L-selenocysteine biosynthesis I (bacteria): 1, 1
- L-selenocysteine biosynthesis II (archaea and eukaryotes): 1, 1
- gamma-glutamyl cycle: 1, 1
- glutathione degradation (DUG pathway - yeast): 1, 1
- salidroside biosynthesis: 1, 2
- alpha-diglucosyldiacylglycerol biosynthesis: 1, 1
- cis-zeatin biosynthesis: 1, 1
- L-homomethionine biosynthesis: 1, 1
- 2-methylcitrate cycle I: 1, 1
- 2-methylcitrate cycle II: 1, 1
- L-lysine biosynthesis IV: 1, 1
- L-lysine degradation II (L-pipecolate pathway): 1, 1
- L-lysine degradation V: 1, 1
- L-lysine degradation XI (mammalian): 1, 1
- fructose degradation: 1, 1
- caffeoylglucarate biosynthesis: 1, 1
- suberin monomers biosynthesis: 1, 1
- trans-caffeate degradation (aerobic): 1, 1
- linezolid resistance: 1, 1
- ATP biosynthesis: 1, 3
- adenosylcobalamin salvage from cobalamin: 1, 1
- cobalamin salvage (eukaryotic): 1, 1
- L-phenylalanine degradation IV (mammalian, via side chain): 1, 2
- penicillin G and penicillin V biosynthesis: 1, 2
- phenylacetate degradation I (aerobic): 1, 2
- phenylacetate degradation II (anaerobic): 1, 2
- alginate biosynthesis II (bacterial): 1, 4
- 5,6-dimethylbenzimidazole biosynthesis I (aerobic): 1, 1
- roseoflavin biosynthesis: 1, 1
- 6-methylpretetramide biosynthesis: 1, 1
- pyridoxal 5'-phosphate biosynthesis II: 1, 1
- xanthine and xanthosine salvage: 1, 1
- pyrimidine nucleobases salvage I: 1, 1
- di-trans,poly-cis-undecaprenyl phosphate biosynthesis: 1, 1
- D-galactose detoxification: 1, 1
- UDP-alpha-D-galactose biosynthesis: 1, 1
- colanic acid building blocks biosynthesis: 1, 1
- UDP-N-acetyl-D-galactosamine biosynthesis I: 1, 1
- baumannoferrin biosynthesis: 1, 1
- ectoine degradation: 1, 1
- pyoverdine I biosynthesis: 1, 1
- rhizobactin 1021 biosynthesis: 1, 1
- NAD biosynthesis from 2-amino-3-carboxymuconate semialdehyde: 1, 1
- pyruvate fermentation to ethanol I: 1, 1
- Methanobacterium thermoautotrophicum biosynthetic metabolism: 1, 1
- 4-amino-2-methyl-5-diphosphomethylpyrimidine biosynthesis: 1, 2
- PRPP biosynthesis: 1, 1
- L-threonine biosynthesis: 1, 1
- L-threonine degradation V: 1, 1
- propanoyl CoA degradation I: 1, 1
- fermentation to 2-methylbutanoate: 1, 1
- thiamine diphosphate biosynthesis IV (eukaryotes): 1, 2
- L-phenylalanine biosynthesis III (cytosolic, plants): 1, 1
- UDP-alpha-D-glucose biosynthesis I: 1, 4
- glycogen degradation II: 1, 4
- starch degradation III: 1, 4
- starch degradation V: 1, 4
- streptomycin biosynthesis: 1, 4
- assimilatory sulfate reduction II: 1, 2
- assimilatory sulfate reduction III: 1, 2
- sulfate activation for sulfonation: 1, 2
- L-arginine degradation II (AST pathway): 1, 1
- cardiolipin biosynthesis II: 1, 1
- cardiolipin biosynthesis III: 1, 1
- phosphatidylglycerol biosynthesis I (plastidic): 1, 1
- phosphatidylglycerol biosynthesis II (non-plastidic): 1, 1
- sulfoacetaldehyde degradation I: 1, 1
- sulfolactate degradation II: 1, 1
- 5,6-dimethylbenzimidazole biosynthesis II (anaerobic): 1, 1
- 1,5-anhydrofructose degradation: 1, 1
- D-sorbitol biosynthesis I: 1, 1
- GDP-mannose biosynthesis: 1, 1
- formaldehyde oxidation I: 1, 1
- sucrose biosynthesis III: 1, 1
- 4-aminobenzoate biosynthesis: 1, 2
- oxalate degradation VI: 1, 1
- D-cycloserine biosynthesis: 1, 1
- L-cysteine biosynthesis VII (from S-sulfo-L-cysteine): 1, 1
- seleno-amino acid biosynthesis (plants): 1, 1
- L-arginine degradation I (arginase pathway): 1, 1
- L-citrulline degradation: 1, 1
- creatinine degradation I: 1, 1
- creatinine degradation II: 1, 1
- 2'-deoxymugineic acid phytosiderophore biosynthesis: 1, 1
- L-methionine degradation I (to L-homocysteine): 1, 1
- S-adenosyl-L-methionine biosynthesis: 1, 1
- ethylene biosynthesis I (plants): 1, 1
- NAD salvage pathway I (PNC VI cycle): 1, 1
- NAD salvage pathway V (PNC V cycle): 1, 1
- pyridine nucleotide cycling (plants): 1, 1
- aliphatic glucosinolate biosynthesis, side chain elongation cycle: 1, 1
- NAD phosphorylation and dephosphorylation: 1, 1
- NAD phosphorylation and transhydrogenation: 1, 1
- peptidoglycan maturation (meso-diaminopimelate containing): 1, 2
- protein N-glycosylation (Haloferax volcanii): 1, 1
- dopamine degradation: 1, 2
- S-methyl-5'-thioadenosine degradation I: 1, 1
- S-methyl-5'-thioadenosine degradation IV: 1, 1
- L-histidine degradation III: 1, 1
- 3-hydroxy-L-homotyrosine biosynthesis: 1, 1
- C4 photosynthetic carbon assimilation cycle, NADP-ME type: 1, 1